De Novo Triacylglycerol Biosynthesis TG(22:0/22:0/a-17:0) (SMP0106174, PW107215)

Organism: Rattus norvegicus
Category: Metabolic

Summary:
A triglyceride (TG, triacylglycerol, TAG, or triacylglyceride) is an ester derived from glycerol and three fatty acids. Triglycerides are the main constituents of body fat in humans and other animals, as well as vegetable fat. They are also present in the blood to enable the bidirectional transference of adipose fat and blood glucose from the liver, and are a major component of human skin oils (Wikipedia). De novo biosynthesis of triglycerides is also known as the phosphatidic acid pathway, and it is mainly associated with the liver and adipose tissue. All membrane-localized enzymes are coloured dark green in the image. First, dihydroxyacetone phosphate (or glycerone phosphate) from glycolysis is used by the cytosolic enzyme glycerol-3-phosphate dehydrogenase [NAD(+)] to synthesize sn-glycerol 3-phosphate. Second, the mitochondrial outer membrane enzyme glycerol-3-phosphate acyltransferase esterifies an acyl-group to the sn-1 position of sn-glycerol 3-phosphate to form 1-acyl-sn-glycerol 3-phosphate (lysophosphatidic acid or LPA). The next three steps are localized to the endoplasmic reticulum membrane. The enzyme 1-acyl-sn-glycerol-3-phosphate acyltransferase converts LPA into phosphatidic acid (1,2-diacyl-sn-glycerol 3-phosphate) by esterifying an acyl-group to the sn-2 position of the glycerol backbone. Next, magnesium-dependent phosphatidate phosphatase catalyzes the conversion of phosphatidic acid into diacylglycerol. Last, the enzyme diacylglycerol O-acyltransferase synthesizes triacylglycerol from diacylglycerol and a fatty acyl-CoA.

Proteins:
Glycerol-3-phosphate dehydrogenase [NAD(+)] (Gpd1l, D3ZAP9); Glycerol-3-phosphate acyltransferase 2, mitochondrial (Gpat2, D3ZI76); 1-acylglycerol-3-phosphate O-acyltransferase 1; Lipin 2; Diacylglycerol O-acyltransferase 1 (Dgat1, Q9ERM3)

Metabolites:
Anteisoheptadecanoyl-CoA; Coenzyme A; DG(22:0/22:0/0:0); Dihydroxyacetone phosphate; Docosanoyl-CoA; Glycerol 3-phosphate; Hydrogen Ion; LPA(22:0/0:0); NAD; NADH; PA(22:0/22:0); Phosphate; TG(22:0/22:0/a-17:0); Water

Reactions and transport:
1. NADH + Dihydroxyacetone phosphate + Hydrogen Ion => NAD + Glycerol 3-phosphate; catalyst: Glycerol-3-phosphate dehydrogenase [NAD(+)], cytoplasmic (Gpd1l)
2. Docosanoyl-CoA + Glycerol 3-phosphate => Coenzyme A + LPA(22:0/0:0); catalyst: Glycerol-3-phosphate acyltransferase 2, mitochondrial (Gpat2)
3. Transport: LPA(22:0/0:0) [Mitochondrial Outer Membrane] => LPA(22:0/0:0) [Endoplasmic Reticulum Membrane]
4. Docosanoyl-CoA + LPA(22:0/0:0) => Coenzyme A + PA(22:0/22:0); catalyst: 1-acylglycerol-3-phosphate O-acyltransferase 1
5. PA(22:0/22:0) + Water => DG(22:0/22:0/0:0) + Phosphate; catalyst: Lipin 2
6. Anteisoheptadecanoyl-CoA + DG(22:0/22:0/0:0) => Coenzyme A + TG(22:0/22:0/a-17:0); catalyst: Diacylglycerol O-acyltransferase (Dgat1)

Linked pathways:
Glycolysis via Dihydroxyacetone phosphate